One subsystem of filtered-Reactions.tbl (DriesClose/Validation-PaRMMoSaHN), a genome-scale metabolic model of an organism or community that the file does not name: 26 reactions and 4 genes.

- NAD + Glycerol ⇌ H+ + NADH + D-Glyceraldehyde in the cytosol. Glycerol:NAD+ oxidoreductase (EC 1.1.1.1), encoded by HFBJIN_01535 or HFBJIN_19080. KEGG R01036; MetaNetX MNXR95709.
- NADP + Glycerol ⇌ H+ + NADPH + D-Glyceraldehyde in the cytosol. Glycerol:NADP+ oxidoreductase (EC 1.1.1.2), encoded by HFBJIN_09995 or HFBJIN_12605 or HFBJIN_19080. KEGG R01041; MetaNetX MNXR95711.
- NADP + Xylitol ⇌ H+ + NADPH + Xylose in the cytosol. Xylitol:NADP+ oxidoreductase (EC 1.1.1.21, 1.1.1.139), encoded by HFBJIN_19080. KEGG R01431; MetaNetX MNXR105261.
- NAD + L-Lyxitol ⇌ H+ + NADH + L-Arabinose in the cytosol. L-Arabitol:NAD+ 1-oxidoreductase (EC 1.1.1.21, 1.1.1.139), encoded by HFBJIN_19080. KEGG R01758; MetaNetX MNXR107157.
- NADP + L-Lyxitol ⇌ H+ + NADPH + L-Arabinose in the cytosol. L-Arabitol:NADP+ 1-oxidoreductase (EC 1.1.1.21, 1.1.1.139), encoded by HFBJIN_19080. KEGG R01759; MetaNetX MNXR107158.
- NADP + Sorbitol ⇌ H+ + NADPH + D-Glucose in the cytosol. D-Glucitol:NADP+ 1-oxidoreductase (EC 1.1.1.21, 1.1.1.139), encoded by HFBJIN_19080.
- NADP + 1,2-Propanediol ⇌ H+ + NADPH + Lactaldehyde in the cytosol. Propane-1,2-diol:NAD+ 1-oxidoreductase (EC 1.1.1.21, 1.1.1.139), encoded by HFBJIN_19080. KEGG R02259, R02577; MetaNetX MNXR107414.
- NAD + Lactaldehyde ⇌ H+ + NADH + 2-Oxopropanal in the cytosol. Lactaldehyde:NAD+ 1-oxidoreductase (EC 1.1.1.21, 1.1.1.139), encoded by HFBJIN_19080. KEGG R02531, R10715; MetaNetX MNXR95715.
- NAD + D-Lactaldehyde ⇌ H+ + NADH + 2-Oxopropanal in the cytosol. (R)-Lactaldehyde:NAD+ oxidoreductase (EC 1.1.1.21, 1.1.1.139), encoded by HFBJIN_19080. KEGG R02527; MetaNetX MNXR101008.
- NAD + L-Lactaldehyde ⇌ H+ + NADH + 2-Oxopropanal in the cytosol. Lactaldehyde:NAD+ 1-oxidoreductase (EC 1.1.1.21, 1.1.1.139), encoded by HFBJIN_19080.
- NAD + Alditol ⇌ H+ + NADH + Aldose in the cytosol. Alditol:NAD+ 1-oxidoreductase (EC 1.1.1.21, 1.1.1.139), encoded by HFBJIN_19080. KEGG R02819; MetaNetX MNXR107749.
- NADP + Alditol ⇌ H+ + NADPH + Aldose in the cytosol. Alditol:NADP+ 1-oxidoreductase (EC 1.1.1.21, 1.1.1.139), encoded by HFBJIN_19080. KEGG R02820; MetaNetX MNXR107750.
- H+ + NADH + Galactose ⇌ NAD + Dulcose in the cytosol. galactitol:NAD+ 1-oxidoreductase (EC 1.1.1.21, 1.1.1.139), encoded by HFBJIN_19080. KEGG R01093; MetaNetX MNXR106821.
- H+ + NADPH + Galactose ⇌ NADP + Dulcose in the cytosol. galactitol:NADP+ 1-oxidoreductase (EC 1.1.1.21, 1.1.1.139), encoded by HFBJIN_19080. KEGG R01095; MetaNetX MNXR100003.
- H+ + NADH + beta D-Galactose ⇌ NAD + Dulcose in the cytosol. galactitol:NAD+ 1-oxidoreductase (EC 1.1.1.21, 1.1.1.139), encoded by HFBJIN_19080.
- H+ + NADH + alpha-D-Galactose ⇌ NAD + Dulcose in the cytosol. galactitol:NAD+ 1-oxidoreductase (EC 1.1.1.21, 1.1.1.139), encoded by HFBJIN_19080.
- H+ + NADPH + beta D-Galactose ⇌ NADP + Dulcose in the cytosol. galactitol:NADP+ 1-oxidoreductase (EC 1.1.1.21, 1.1.1.139), encoded by HFBJIN_19080.
- H+ + NADPH + alpha-D-Galactose ⇌ NADP + Dulcose in the cytosol. galactitol:NADP+ 1-oxidoreductase (EC 1.1.1.21, 1.1.1.139), encoded by HFBJIN_19080.
- NADP + Xylitol ⇌ H+ + NADPH + alpha-D-Xylose in the cytosol. xylitol:NADP+ oxidoreductase (EC 1.1.1.21, 1.1.1.139), encoded by HFBJIN_19080.
- NADP + Xylitol ⇌ H+ + NADPH + beta-D-Xylose in the cytosol. xylitol:NADP+ oxidoreductase (EC 1.1.1.21, 1.1.1.139), encoded by HFBJIN_19080.
- NAD + L-Lyxitol ⇌ H+ + NADH + beta-L-Arabinose in the cytosol. L-Arabitol:NAD+ 1-oxidoreductase (EC 1.1.1.21, 1.1.1.139), encoded by HFBJIN_19080.
- NADP + L-Lyxitol ⇌ H+ + NADPH + beta-L-Arabinose in the cytosol. L-Arabitol:NADP+ 1-oxidoreductase (EC 1.1.1.21, 1.1.1.139), encoded by HFBJIN_19080.
- NAD + L-Lyxitol ⇌ H+ + NADH + alpha-L-Arabinose in the cytosol. L-Arabitol:NAD+ 1-oxidoreductase (EC 1.1.1.21, 1.1.1.139), encoded by HFBJIN_19080.
- NADP + L-Lyxitol ⇌ H+ + NADPH + alpha-L-Arabinose in the cytosol. L-Arabitol:NADP+ 1-oxidoreductase (EC 1.1.1.21, 1.1.1.139), encoded by HFBJIN_19080.
- NADP + (2S)-propane-1,2-diol ⇌ H+ + NADPH + L-Lactaldehyde in the cytosol. Propane-1,2-diol:NAD+ 1-oxidoreductase (EC 1.1.1.21, 1.1.1.139), encoded by HFBJIN_19080.
- NADP + (R)-1,2-Propanediol ⇌ H+ + NADPH + D-Lactaldehyde in the cytosol. Propane-1,2-diol:NAD+ 1-oxidoreductase (EC 1.1.1.21, 1.1.1.139), encoded by HFBJIN_19080.

Subsystem: D-galactose degradation IV